L_lactis_3A (DriesClose/Validation-PaRMMoSaHN): L-arginine degradation X (arginine monooxygenase pathway)
Organism: an organism or community that the file does not name
7 reactions and 1 gene.

reaction | equation | compartment | EC | gene rule | PMID
rxn00231_c0: Acetamide amidohydrolase | H2O + Acetamide => NH3 + Acetate | cytosol | 3.5.1.4 | EABAIN_00990 | -
rxn01843_c0: 2-phenylacetamide amidohydrolase | H2O + H+ + 2-Phenylacetamide => NH3 + PACT | cytosol | 3.5.1.4 | EABAIN_00990 | -
rxn02222_c0: Indole-3-acetamide amidohydrolase | H2O + Indole-3-acetamide => NH3 + Indoleacetate | cytosol | 3.5.1.4 | EABAIN_00990 | -
rxn02275_c0: 4-Guanidinobutanamide amidohydrolase | H2O + 4-Guanidinobutanamide => NH3 + 4-Guanidinobutanoate | cytosol | 3.5.1.4 | EABAIN_00990 | -
rxn03839_c0: AMID5 | H2O + Acrylamide => NH3 + Acrylate | cytosol | 3.5.1.4 | EABAIN_00990 | -
rxn03869_c0: Acylamide aminohydrolase | H2O + Benzamide => NH3 + Benzoate | cytosol | 3.5.1.4 | EABAIN_00990 | -
rxn06522_c0: Monocarboxylic acid amide amidohydrolase | H2O + Monocarboxylic acid amide => NH3 + Carboxylic acid | cytosol | 3.5.1.4 | EABAIN_00990 | -